Glutamate metabolism in Pseudomonas aeruginosa PAO1
Subsystem of Model Exported from COBRA Toolbox (FioSysBio/findtargetsweb_old), a genome-scale metabolic model of Pseudomonas aeruginosa PAO1. It holds 4 reactions and 4 genes.
The model file names no subsystems; reactions are grouped by the subsystem or pathway that their identifiers have in BiGG, VMH, KEGG or MetaCyc, so a group may be only a fragment of its pathway.

- L-Glutamine + H2O → L-Glutamate + Ammonium in the cytoplasm. Glutaminase (EC 1.4.1.13, 1.4.7.1, 3.5.1.2), encoded by PA1638.
- L-Glutamate + H2O + NADP+ → 2-Oxoglutarate + H+ + NADPH + Ammonium in the cytoplasm. Glutamate dehydrogenase (NADP) (EC 1.4.1.13, 1.4.1.3, 1.4.1.4), encoded by gdhA [PA4588].
- 2-Oxoglutarate + H+ + NADPH + Ammonium → L-Glutamate + H2O + NADP+ in the cytoplasm. Glutamate dehydrogenase (NADP) (EC 1.4.1.13, 1.4.1.3, 1.4.1.4), encoded by gdhA [PA4588].
- 2-Oxoglutarate + L-Glutamine + H+ + NADPH → 2 L-Glutamate + NADP+ in the cytoplasm. Glutamate synthase (NADPH) (EC 1.4.1.13), encoded by gltD [PA5035] and gltB [PA5036].

Genes: gdhA, PA1638, gltD, gltB